AGORA2 Helicobacter pylori Hp P 4c: Tetrahydrobiopterin metabolism
Organism: Helicobacter pylori Hp P 4c
3 reactions and 2 genes.
Reactions are grouped by the subsystem they have in other AGORA2 strains.

1. 6, 7-Dihydropteridine Reductase (DHPR), EC 1.5.1.34
   6,7-dihydrobiopterin + H+ + NADH => NAD+ + 5,6,7,8-tetrahydrobiopterin  (cytoplasm)
   Genes: AYS34_RS06395

2. GTP Cyclohydrolase I (GTPCI), EC 3.5.4.16
   GTP + H2O => 7,8-dihydroneopterin 3-triphosphate(4-) + Formate + H+  (cytoplasm)
   Genes: 992102.3.1308_1.peg

3. NADPH:6, 7-Dihydropteridine Oxidoreductase Ec:1.5.1.34 (r0398)
   6,7-dihydrobiopterin + H+ + NADPH => NADP+ + 5,6,7,8-tetrahydrobiopterin  (cytoplasm)
   Genes: AYS34_RS06395